De Novo Triacylglycerol Biosynthesis TG(10:0/a-13:0/a-25:0) (SMP0108772, PW109815)

Organism: Bos taurus
Category: Metabolite Pathway / Metabolic
Propagated by homology from SMP0031938

Summary:
A triglyceride (TG, triacylglycerol, TAG, or triacylglyceride) is an ester derived from glycerol and three fatty acids. Triglycerides are the main constituents of body fat in humans and other animals, as well as vegetable fat. They are also present in the blood to enable the bidirectional transference of adipose fat and blood glucose from the liver, and are a major component of human skin oils (Wikipedia). De novo biosynthesis of triglycerides is also known as the phosphatidic acid pathway, and it is mainly associated with the liver and adipose tissue. All membrane-localized enzymes are coloured dark green in the image. First, dihydroxyacetone phosphate (or glycerone phosphate) from glycolysis is used by the cytosolic enzyme glycerol-3-phosphate dehydrogenase [NAD(+)] to synthesize sn-glycerol 3-phosphate. Second, the mitochondrial outer membrane enzyme glycerol-3-phosphate acyltransferase esterifies an acyl-group to the sn-1 position of sn-glycerol 3-phosphate to form 1-acyl-sn-glycerol 3-phosphate (lysophosphatidic acid or LPA). The next three steps are localized to the endoplasmic reticulum membrane. The enzyme 1-acyl-sn-glycerol-3-phosphate acyltransferase converts LPA into phosphatidic acid (1,2-diacyl-sn-glycerol 3-phosphate) by esterifying an acyl-group to the sn-2 position of the glycerol backbone. Next, magnesium-dependent phosphatidate phosphatase catalyzes the conversion of phosphatidic acid into diacylglycerol. Last, the enzyme diacylglycerol O-acyltransferase synthesizes triacylglycerol from diacylglycerol and a fatty acyl-CoA.

Proteins:
Glycerol-3-phosphate dehydrogenase [NAD(+)], cytoplasmic (GPD1, Q5EA88); Dihydroxyacetone phosphate acyltransferase (GNPAT, A4IF87); Lipin 1 (LPIN1, E1BPE8); Diacylglycerol O-acyltransferase 1 (DGAT1, Q8MK44); 1-acyl-sn-glycerol-3-phosphate acyltransferase alpha (AGPAT1, Q95JH2)

Metabolites:
Anteisopentacosanoyl-CoA; Anteisotridecanoyl-CoA; Coenzyme A; DG(10:0/a-13:0/0:0); Decanoyl-CoA; Dihydroxyacetone phosphate; Glycerol 3-phosphate; Hydrogen Ion; LPA(10:0/0:0); NAD; NADH; PA(10:0/a-13:0); Phosphate; TG(10:0/a-13:0/a-25:0); Water

Reactions:
1. NADH + Dihydroxyacetone phosphate + Hydrogen Ion => NAD + Glycerol 3-phosphate; catalyst: Glycerol-3-phosphate dehydrogenase [NAD(+)], cytoplasmic (GPD1)
2. Decanoyl-CoA + Glycerol 3-phosphate => Coenzyme A + LPA(10:0/0:0); catalyst: Dihydroxyacetone phosphate acyltransferase (GNPAT)
3. Transport: LPA(10:0/0:0) [Mitochondrial Outer Membrane] => LPA(10:0/0:0) [Endoplasmic Reticulum Membrane]
4. Anteisotridecanoyl-CoA + LPA(10:0/0:0) => Coenzyme A + PA(10:0/a-13:0); catalyst: 1-acyl-sn-glycerol-3-phosphate acyltransferase alpha (AGPAT1)
5. PA(10:0/a-13:0) + Water => DG(10:0/a-13:0/0:0) + Phosphate; catalyst: Lipin 1 (LPIN1)
6. DG(10:0/a-13:0/0:0) + Anteisopentacosanoyl-CoA => Coenzyme A + TG(10:0/a-13:0/a-25:0); catalyst: Diacylglycerol O-acyltransferase 1 (DGAT1)

Linked pathways:
Glycolysis via Dihydroxyacetone phosphate

References:
PMID 8944226, PMID 16305752, PMID 11860120, PMID 19393038, PMID 11827942, PMID 12077321